Carbon fixation pathways in prokaryotes - Brucella abortus NCTC 10505
KEGG pathway babc00720
Organism: Brucella abortus NCTC 10505 (Prokaryotes > Bacteria > Alphaproteobacteria > Brucella)
Derived from the reference map by orthology, which does not show that the pathway is active here.
Class: Metabolism > Energy metabolism

Reductive citrate cycle (Arnon-Buchanan cycle) (module M00173, partly present)
1) Acetyl-CoA => Pyruvate. Reaction R01196 or R10866. No gene is listed for this step.
2) Pyruvate => Phosphoenolpyruvate. ATP + Pyruvate + Orthophosphate <=> AMP + Phosphoenolpyruvate + Diphosphate (R00206, EC 2.7.9.1). Catalysed by pyruvate, orthophosphate dikinase: ppdK (DO78_438).
3) Phosphoenolpyruvate => Oxaloacetate. Reaction R00345. No gene is listed for this step.
Alternative to steps 2-3: Pyruvate => Oxaloacetate. ATP + Pyruvate + HCO3- <=> ADP + Orthophosphate + Oxaloacetate (R00344, EC 6.4.1.1). Catalysed by pyruvate carboxylase: pyc (DO78_1638).
4) Oxaloacetate => (S)-Malate. (S)-Malate + NAD+ <=> Oxaloacetate + NADH + H+ (R00342, EC 1.1.1.37). Catalysed by malate dehydrogenase: mdh (DO78_1774).
5) (S)-Malate <=> Fumarate. (S)-Malate <=> Fumarate + H2O (R01082, EC 4.2.1.2). Catalysed by fumarate hydratase, class I: DO78_868; fumarate hydratase, class II: fumC (DO78_2106).
6) Fumarate <=> Succinate. Quinone + Succinate <=> Hydroquinone + Fumarate (R02164, EC 1.3.5.1). Catalysed by succinate dehydrogenase flavoprotein subunit: sdhA (DO78_1749); succinate dehydrogenase iron-sulfur subunit: DO78_1748; succinate dehydrogenase cytochrome b subunit: sdhC (DO78_1751); succinate dehydrogenase membrane anchor subunit: sdhD (DO78_1750).
7) Succinate => Succinyl-CoA. ATP + Succinate + CoA <=> ADP + Orthophosphate + Succinyl-CoA (R00405, EC 6.2.1.5). Catalysed by succinyl-CoA synthetase alpha subunit: sucD (DO78_1772); succinyl-CoA synthetase beta subunit: sucC (DO78_1773).
8) Succinyl-CoA => 2-Oxoglutarate. Reaction R01197. No gene is listed for this step.
9) 2-Oxoglutarate => Isocitrate. Isocitrate + NADP+ <=> 2-Oxoglutarate + CO2 + NADPH + H+ (R00267, EC 1.1.1.42). Catalysed by isocitrate dehydrogenase: DO78_1104.
10) Isocitrate => cis-Aconitate. Isocitrate <=> cis-Aconitate + H2O (R01900, EC 4.2.1.3). Catalysed by aconitate hydratase: acnA (DO78_22).
11) cis-Aconitate => Citrate. Citrate <=> cis-Aconitate + H2O (R01325, EC 4.2.1.3). Catalysed by aconitate hydratase: acnA.
12) Citrate => (3S)-Citryl-CoA. Reaction R01322. No gene is listed for this step.
13) (3S)-Citryl-CoA => Oxaloacetate + Acetyl-CoA. Reaction R00354. No gene is listed for this step.

Further reactions
Acetyl-CoA => Malonyl-CoA. ATP + Acetyl-CoA + HCO3- <=> ADP + Orthophosphate + Malonyl-CoA (R00742, EC 6.4.1.2). Catalysed by acetyl-CoA carboxylase, biotin carboxylase subunit: accC (DO78_820); acetyl-CoA carboxylase carboxyl transferase subunit alpha: accA (DO78_1868); acetyl-CoA carboxylase carboxyl transferase subunit beta: accD (DO78_1942); acetyl-CoA carboxylase biotin carboxyl carrier protein: accB (DO78_821).
(S)-Methylmalonyl-CoA => (R)-Methylmalonyl-CoA. (R)-Methylmalonyl-CoA <=> (S)-Methylmalonyl-CoA (R02765, EC 5.1.99.1). Catalysed by methylmalonyl-CoA/ethylmalonyl-CoA epimerase: mce (DO78_740).
(R)-Methylmalonyl-CoA <=> Succinyl-CoA (R00833, EC 5.4.99.2). Catalysed by methylmalonyl-CoA mutase: DO78_1096.
3-Methylfumaryl-CoA => (3S)-Citramalyl-CoA. 3-Methylfumaryl-CoA + H2O <=> (3S)-Citramalyl-CoA (R09282, EC 4.2.1.153). Catalysed by 3-methylfumaryl-CoA hydratase: DO78_3183.
Acetoacetyl-CoA => Acetyl-CoA. 2 Acetyl-CoA <=> CoA + Acetoacetyl-CoA (R00238, EC 2.3.1.9). Catalysed by acetyl-CoA C-acetyltransferase: DO78_2304, phbA (DO78_1630), DO78_2625.
10-Formyltetrahydrofolate => 5,10-Methenyltetrahydrofolate. 5,10-Methenyltetrahydrofolate + H2O <=> 10-Formyltetrahydrofolate + H+ (R01655, EC 3.5.4.9). Catalysed by methylenetetrahydrofolate dehydrogenase (NADP+) / methenyltetrahydrofolate cyclohydrolase: DO78_2611.
5,10-Methenyltetrahydrofolate => 5,10-Methylenetetrahydrofolate. 5,10-Methylenetetrahydrofolate + NADP+ <=> 5,10-Methenyltetrahydrofolate + NADPH (R01220, EC 1.5.1.5). Catalysed by methylenetetrahydrofolate dehydrogenase (NADP+) / methenyltetrahydrofolate cyclohydrolase: DO78_2611.
Acetyl phosphate <=> Acetate. ATP + Acetate <=> ADP + Acetyl phosphate (R00315, EC 2.7.2.1). Catalysed by acetate kinase: ackA (DO78_2263).
Acetate => Acetyl-CoA. ATP + Acetate + CoA <=> AMP + Diphosphate + Acetyl-CoA (R00235, EC 6.2.1.1). Catalysed by acetyl-CoA synthetase: DO78_2306, acs (DO78_1664).
